One subsystem of Model Exported from COBRA Toolbox (saranicolesousa/Project), a genome-scale metabolic model of Lactiplantibacillus plantarum WCFS1: 37 reactions and 39 genes.
The model file names no subsystems; reactions are grouped by the subsystem or pathway that their identifiers have in BiGG, VMH, KEGG or MetaCyc, so a group may be only a fragment of its pathway.

1. 4 amino 4 deoxychorismate synthase, EC 2.6.1.85
   Chorismate + L Glutamine => 4 amino 4 deoxychorismate + L Glutamate  (cytosol)
   KEGG R01716; MetaNetX MNXR95440

2. 4 aminobenzoate synthase, EC 4.1.3.38
   4 amino 4 deoxychorismate => 4 Aminobenzoate + H + Pyruvate  (cytosol)
   KEGG R05553; MetaNetX MNXR95436

3. dihydrofolate synthase, EC 6.3.2.12, 6.3.2.17
   ATP + Dihydropteroate + L Glutamate => ADP + 7 8 Dihydrofolate + H + Phosphate  (cytosol)
   Genes: COBRAProtein190 [lp_2321] or COBRAProtein191 [lp_3296]
   KEGG R02237; MetaNetX MNXR97403

4. dihydrofolate reductase, EC 1.5.1.3
   7 8 Dihydrofolate + H + Nicotinamide adenine dinucleotide phosphate reduced <=> NADP+ + 5 6 7 8 Tetrahydrofolate  (cytosol)
   Genes: COBRAProtein503 [lp_1869]
   KEGG R00939; MetaNetX MNXR97401

5. glutamate cysteine ligase, EC 6.3.2.2
   ATP + L Cysteine + L Glutamate => ADP + gamma L Glutamyl L cysteine + H + Phosphate  (cytosol)
   Genes: COBRAProtein560 [lp_2336] or COBRAProtein607 [lp_2324]
   KEGG R00894; MetaNetX MNXR100074

6. glutathione synthase, EC 6.3.2.3
   ATP + gamma L Glutamyl L cysteine + Glycine => ADP + Reduced glutathione + H + Phosphate  (cytosol)
   Genes: COBRAProtein560 [lp_2336]
   KEGG R00497; MetaNetX MNXR100450

7. glutathione disulfide reductase, EC 1.8.1.7
   Oxidized glutathione + H + Nicotinamide adenine dinucleotide phosphate reduced <=> 2 Reduced glutathione + NADP+  (cytosol)
   Genes: COBRAProtein668 [lp_1822] or COBRAProtein666 [lp_0369] or COBRAProtein667 [lp_1253] or COBRAProtein669 [lp_3267]
   KEGG R00115; MetaNetX MNXR100098

8. aspartate 1 decarboxylase, EC 4.1.1.11, 4.1.1.15
   L Aspartate + H => beta Alanine + CO2  (cytosol)
   Genes: COBRAProtein138 [lp_0579]
   KEGG R00489; MetaNetX MNXR96077

9. acyl carrier protein synthase, EC 2.7.8.7
   apoprotein acyl carrier protein + CoA => Acyl carrier Protein + H + Adenosine 3 5 bisphosphate  (cytosol)
   Genes: (COBRAProtein162 [lp_1672] and COBRAProtein160 [lp_0522]) or (COBRAProtein160 [lp_0522] and COBRAProtein161 [lp_1629])
   MetaNetX MNXR95403

10. methylenetetrahydrofolate reductase NADPH2, EC 1.5.1.20
   2 H + 5 10 Methylenetetrahydrofolate + Nicotinamide adenine dinucleotide phosphate reduced <=> 5 Methyltetrahydrofolate + NADP+  (cytosol)
   KEGG R01224; MetaNetX MNXR101752

11. isopentenyl diphosphate D isomerase, EC 5.3.3.2
   Isopentenyl diphosphate <=> Dimethylallyl diphosphate  (cytosol)
   Genes: COBRAProtein255 [lp_1732]
   KEGG R01123; MetaNetX MNXR100796

12. dimethylallyltranstransferase, EC 2.5.1.1
   Dimethylallyl diphosphate + Isopentenyl diphosphate => Geranyl diphosphate + Diphosphate  (cytosol)
   Genes: COBRAProtein221 [lp_1602]
   KEGG R01658; MetaNetX MNXR97512

13. geranyltranstransferase, EC 2.5.1.10
   Geranyl diphosphate + Isopentenyl diphosphate => Farnesyl diphosphate + Diphosphate  (cytosol)
   Genes: COBRAProtein221 [lp_1602]
   KEGG R02003; MetaNetX MNXR99634

14. Undecaprenyl diphosphate synthase, EC 2.5.1.31
   Farnesyl diphosphate + 8 Isopentenyl diphosphate => 8 Diphosphate + Undecaprenyl diphosphate  (cytosol)
   Genes: COBRAProtein628 [lp_2051] and COBRAProtein626 [lp_1066] and COBRAProtein627 [lp_1134]
   MetaNetX MNXR105043

15. NAD nucleosidase, EC 3.2.2.5, 3.2.2.6, 3.5.1.-
   H2O + NAD+ => ADPribose + H + Nicotinamide  (cytosol)
   KEGG R00102; MetaNetX MNXR101888

16. nicotinamidase reversible, EC 3.5.1.19
   H2O + Nicotinamide <=> Nicotinate + Ammonium  (cytosol)
   Genes: COBRAProtein119 [lp_2612]
   KEGG R01268; MetaNetX MNXR101977

17. NAD kinase, EC 2.7.1.23
   ATP + NAD+ => ADP + H + NADP+  (cytosol)
   Genes: COBRAProtein277 [lp_2222]
   KEGG R00104; MetaNetX MNXR101882

18. hydroxyethylthiazole kinase, EC 2.7.1.50
   4 Methyl 5 2 hydroxyethyl thiazole + ATP => 4 Methyl 5 2 phosphoethyl thiazole + ADP + H  (cytosol)
   Genes: COBRAProtein286 [lp_0113]
   KEGG R04448; MetaNetX MNXR100611

19. thiamine phosphate diphosphorylase, EC 2.5.1.3
   2 Methyl 4 amino 5 hydroxymethylpyrimidine diphosphate + 4 Methyl 5 2 phosphoethyl thiazole + H => Diphosphate + Thiamin monophosphate  (cytosol)
   Genes: COBRAProtein543 [lp_0115]
   KEGG R03223; MetaNetX MNXR104908

20. thiamine phosphate kinase, EC 2.7.4.16
   ATP + Thiamin monophosphate <=> ADP + Thiamine diphosphate  (cytosol)
   KEGG R00617; MetaNetX MNXR104907

21. NAD synthase nh4, EC 6.3.1.5, 6.3.5.1
   ATP + Deamino NAD + Ammonium => AMP + H + NAD+ + Diphosphate  (cytosol)
   Genes: COBRAProtein328 [lp_0566]
   KEGG R00189; MetaNetX MNXR101897

22. 3 4 Dihydroxy 2 butanone 4 phosphate, EC 4.1.99.12
   D Ribulose 5 phosphate => 3 4 dihydroxy 2 butanone 4 phosphate + Formate + H  (cytosol)
   Genes: COBRAProtein346 [lp_1437]
   KEGG R07281; MetaNetX MNXR97178

23. thiamine diphosphokinase, EC 2.7.6.2
   ATP + Thiamin => AMP + H + Thiamine diphosphate  (cytosol)
   Genes: COBRAProtein359 [lp_1622]
   KEGG R00619; MetaNetX MNXR104886

24. 4 cytidine 5 diphospho 2 C methyl D erythritol kinase, EC 2.7.1.148
   4 cytidine 5 diphospho 2 C methyl D erythritol + ATP => 2 phospho 4 cytidine 5 diphospho 2 C methyl D erythritol + ADP + H  (cytosol)
   Genes: COBRAProtein367 [lp_0460]
   KEGG R05634; MetaNetX MNXR96558

25. flavin reductase, EC 1.5.1.30, 1.5.1.41
   H + Nicotinamide adenine dinucleotide phosphate reduced + Riboflavin => NADP+ + Reduced riboflavin  (cytosol)
   Genes: COBRAProtein400 [lp_0829]
   KEGG R05707; MetaNetX MNXR99601

26. phosphopantothenoylcysteine decarboxylase, EC 4.1.1.36
   N R 4 Phosphopantothenoyl L cysteine + H => CO2 + Pantetheine 4 phosphate  (cytosol)
   Genes: COBRAProtein411 [lp_1614]
   KEGG R03269; MetaNetX MNXR103098

27. GTP diphosphokinase, EC 2.7.6.5
   ATP + GTP => AMP + Guanosine 3 diphosphate 5 triphosphate + H  (cytosol)
   Genes: COBRAProtein440 [lp_1987] or COBRAProtein439 [lp_0293] or COBRAProtein441 [lp_2223]
   KEGG R00429; MetaNetX MNXR100457

28. hydroxymethylpyrimidine kinase ATP, EC 2.7.1.49
   4 Amino 5 hydroxymethyl 2 methylpyrimidine + ATP => 4 Amino 2 methyl 5 phosphomethylpyrimidine + ADP + H  (cytosol)
   Genes: COBRAProtein502 [lp_0114]
   KEGG R03471; MetaNetX MNXR100664

29. phosphomethylpyrimidine kinase, EC 2.7.4.7
   4 Amino 2 methyl 5 phosphomethylpyrimidine + ATP => 2 Methyl 4 amino 5 hydroxymethylpyrimidine diphosphate + ADP  (cytosol)
   Genes: COBRAProtein502 [lp_0114]
   KEGG R04509; MetaNetX MNXR103045

30. dephospho CoA kinase, EC 2.7.1.24
   ATP + Dephospho CoA => ADP + CoA + H  (cytosol)
   Genes: COBRAProtein565 [lp_1510]
   KEGG R00130; MetaNetX MNXR97762

31. 3 octaprenyl 4 hydroxybenzoate carboxy lyase, EC 4.1.1.98
   3 Octaprenyl 4 hydroxybenzoate + H => 2 Octaprenylphenol + CO2  (cytosol)
   Genes: COBRAProtein567 [lp_0271]
   KEGG R04986; MetaNetX MNXR102201

32. pantothenate kinase, EC 2.7.1.33
   ATP + R Pantothenate => D 4 Phosphopantothenate + ADP + H  (cytosol)
   Genes: COBRAProtein177 [lp_0913]
   KEGG R03018; MetaNetX MNXR103050

33. riboflavin kinase, EC 2.7.1.26
   ATP + Riboflavin => ADP + flavin mononucleotide + H  (cytosol)
   Genes: COBRAProtein39 [lp_0850] or COBRAProtein40 [lp_2031]
   KEGG R00549; MetaNetX MNXR103429

34. FMN adenylyltransferase, EC 2.7.7.2
   ATP + flavin mononucleotide + H => FAD + Diphosphate  (cytosol)
   Genes: COBRAProtein39 [lp_0850] or COBRAProtein40 [lp_2031]
   KEGG R00161; MetaNetX MNXR95501

35. GTP cyclohydrolase I, EC 3.5.4.16
   GTP + H2O => 2 Amino 4 hydroxy 6 erythro 1 2 3 trihydroxypropyl dihydropteridine triphosphate + Formate + H  (cytosol)
   Genes: COBRAProtein699 [lp_3297]
   KEGG R00424; MetaNetX MNXR100453

36. pyridoxal kinase Pyridoxamine, EC 2.7.1.35
   ATP + Pyridoxamine => ADP + H + Pyridoxamine 5 phosphate  (cytosol)
   Genes: COBRAProtein242 [lp_0863]
   KEGG R02493; MetaNetX MNXR103357

37. hypothetical enzyme, EC 3.1.3.74
   H2O + Pyridoxamine 5 phosphate => Phosphate + Pyridoxamine  (cytosol)
   KEGG R02494; MetaNetX MNXR100763

Genes: COBRAProtein39, COBRAProtein40, COBRAProtein543, COBRAProtein119, COBRAProtein138, COBRAProtein162, COBRAProtein160, COBRAProtein161, COBRAProtein221, COBRAProtein255, COBRAProtein277, COBRAProtein286, COBRAProtein328, COBRAProtein346, COBRAProtein359, COBRAProtein367, COBRAProtein400, COBRAProtein411, COBRAProtein440, COBRAProtein439, COBRAProtein441, COBRAProtein502, COBRAProtein190, COBRAProtein191, COBRAProtein503, COBRAProtein560, COBRAProtein565, COBRAProtein567, COBRAProtein242, COBRAProtein607, COBRAProtein628, COBRAProtein626, COBRAProtein627, COBRAProtein177, COBRAProtein668, COBRAProtein666, COBRAProtein667, COBRAProtein669, COBRAProtein699

Subsystem: Cofactor and Prosthetic Group Biosynthesis